Pathway: Lysine biosynthesis - Staphylococcus aureus subsp. aureus ST228/15532 (MRSA)
KEGG pathway sauk00300
Organism: Staphylococcus aureus subsp. aureus ST228/15532 (MRSA) (Prokaryotes > Bacteria > Bacilli > Staphylococcus)
The steps and any description are KEGG's general ones. This genome's genes are matched to them by orthology.
Class: Metabolism > Amino acid metabolism

[Lysine biosynthesis, acetyl-DAP pathway, aspartate => lysine (module M00525, partly present)]
Step 1: L-Aspartate => 4-Phospho-L-aspartate. ATP + L-Aspartate <=> ADP + 4-Phospho-L-aspartate (R00480, EC 2.7.2.4). Catalysed by aspartate kinase: SAI3T3_1009540, lysC (SAI3T3_1010070).
Step 2: 4-Phospho-L-aspartate => L-Aspartate 4-semialdehyde. L-Aspartate 4-semialdehyde + Orthophosphate + NADP+ <=> 4-Phospho-L-aspartate + NADPH + H+ (R02291, EC 1.2.1.11). Catalysed by aspartate-semialdehyde dehydrogenase: asd (SAI3T3_1010080).
Step 3: L-Aspartate 4-semialdehyde => (2S,4S)-4-Hydroxy-2,3,4,5-tetrahydrodipicolinate. L-Aspartate 4-semialdehyde + Pyruvate <=> (2S,4S)-4-Hydroxy-2,3,4,5-tetrahydrodipicolinate + H2O (R10147, EC 4.3.3.7). Catalysed by 4-hydroxy-tetrahydrodipicolinate synthase: dapA (SAI3T3_1010090).
Step 4: (2S,4S)-4-Hydroxy-2,3,4,5-tetrahydrodipicolinate => 2,3,4,5-Tetrahydrodipicolinate. 2,3,4,5-Tetrahydrodipicolinate + NAD+ + H2O <=> (2S,4S)-4-Hydroxy-2,3,4,5-tetrahydrodipicolinate + NADH + H+ (R04198, EC 1.17.1.8). Catalysed by 4-hydroxy-tetrahydrodipicolinate reductase: dapB (SAI3T3_1010100). Alternatively: 2,3,4,5-Tetrahydrodipicolinate + NADP+ + H2O <=> (2S,4S)-4-Hydroxy-2,3,4,5-tetrahydrodipicolinate + NADPH + H+ (R04199, EC 1.17.1.8). Catalysed by 4-hydroxy-tetrahydrodipicolinate reductase: dapB.
Step 5: 2,3,4,5-Tetrahydrodipicolinate => N-Acetyl-L-2-amino-6-oxopimelate. 2,3,4,5-Tetrahydrodipicolinate + Acetyl-CoA + H2O <=> N-Acetyl-L-2-amino-6-oxopimelate + CoA (R04364, EC 2.3.1.89). Catalysed by tetrahydrodipicolinate N-acetyltransferase: dapH (SAI3T3_1010110).
Step 6: N-Acetyl-L-2-amino-6-oxopimelate => N6-Acetyl-LL-2,6-diaminoheptanedioate. N6-Acetyl-LL-2,6-diaminoheptanedioate + 2-Oxoglutarate <=> N-Acetyl-L-2-amino-6-oxopimelate + L-Glutamate (R04467, EC 2.6.1.-). Catalysed by aminotransferase: SAI3T3_1007430.
Step 7: N6-Acetyl-LL-2,6-diaminoheptanedioate <=> LL-2,6-Diaminoheptanedioate. Reaction R02733. No gene is listed for this step.
Step 8: LL-2,6-Diaminoheptanedioate <=> meso-2,6-Diaminoheptanedioate. Reaction R02735. No gene is listed for this step.
Step 9: meso-2,6-Diaminoheptanedioate => L-Lysine. meso-2,6-Diaminoheptanedioate <=> L-Lysine + CO2 (R00451, EC 4.1.1.20). Catalysed by diaminopimelate decarboxylase: lysA (SAI3T3_1010140).

[Further reactions]
  N-Succinyl-LL-2,6-diaminoheptanedioate => LL-2,6-Diaminoheptanedioate. N-Succinyl-LL-2,6-diaminoheptanedioate + H2O <=> Succinate + LL-2,6-Diaminoheptanedioate (R02734, EC 3.5.1.18). Catalysed by succinyl-diaminopimelate desuccinylase: SAI3T3_1012860.
  UDP-N-acetylmuramoyl-L-alanyl-gamma-D-glutamyl-meso-2,6-diaminopimelate => UDP-N-acetylmuramoyl-L-alanyl-D-glutamyl-6-carboxy-L-lysyl-D-alanyl-D-alanine. ATP + UDP-N-acetylmuramoyl-L-alanyl-gamma-D-glutamyl-meso-2,6-diaminopimelate + D-Alanyl-D-alanine <=> ADP + Orthophosphate + UDP-N-acetylmuramoyl-L-alanyl-D-glutamyl-6-carboxy-L-lysyl-D-alanyl-D-alanine (R04617, EC 6.3.2.10). Catalysed by UDP-N-acetylmuramoyl-tripeptide--D-alanyl-D-alanine ligase: SAI3T3_1000420, murF (SAI3T3_1015350).
  L-Homoserine <=> L-Aspartate 4-semialdehyde. L-Homoserine + NAD+ <=> L-Aspartate 4-semialdehyde + NADH + H+ (R01773, EC 1.1.1.3). Catalysed by homoserine dehydrogenase: dhoM (SAI3T3_1009550).
  L-Homoserine <=> L-Aspartate 4-semialdehyde. L-Homoserine + NADP+ <=> L-Aspartate 4-semialdehyde + NADPH + H+ (R01775, EC 1.1.1.3). Catalysed by homoserine dehydrogenase: dhoM.
